One subsystem of all_models_refined (auz107/DS_Lab), a genome-scale metabolic model of Aspergillus oryzae: 28 reactions and 25 genes.

1. Gamma-Glutamylcysteine synthetase
   ATP_C10H16N5O13P3 + L-cysteine_C3H7NO2S + L-glutamate_C5H9NO4 -> ADP_C10H15N5O10P2 + gamma-L-glutamyl-L-cysteine_C8H14N2O5S + phosphate_H3O4P
   Genes: AO090012000764

2. Glutathione synthetase
   ATP_C10H16N5O13P3 + gamma-L-glutamyl-L-cysteine_C8H14N2O5S + glycine_C2H5NO2 -> ADP_C10H15N5O10P2 + phosphate_H3O4P + glutathione_C10H17N3O6S
   Genes: AO090701000193

3. Gamma-glutamyltranspeptidase
   L-alanine_C3H7NO2 + glutathione_C10H17N3O6S -> L-gamma-glutamyl-L-alanine_C8H14N2O5 + L-cysteinylglycine_C5H10N2O3S
   Genes: AO090005000169

4. Gamma-glutamylcyclotransferase
   L-gamma-glutamyl-L-alanine_C8H14N2O5 -> 5-oxo-L-proline_C5H7NO3 + L-alanine_C3H7NO2

5. 5-oxo-L-prolinase
   5-oxo-L-proline_C5H7NO3 + ATP_C10H16N5O13P3 + 2 H2O_H2O -> ADP_C10H15N5O10P2 + L-glutamate_C5H9NO4 + phosphate_H3O4P
   Genes: AO090103000443

6. 5-oxo-L-prolinase
   5-oxo-L-proline_C5H7NO3 + ATP_C10H16N5O13P3 + 2 H2O_H2O -> ADP_C10H15N5O10P2 + L-glutamate_C5H9NO4 + phosphate_H3O4P
   Genes: AO090103000420

7. 5-oxo-L-prolinase
   5-oxo-L-proline_C5H7NO3 + ATP_C10H16N5O13P3 + 2 H2O_H2O -> ADP_C10H15N5O10P2 + L-glutamate_C5H9NO4 + phosphate_H3O4P
   Genes: AO090005000015

8. 5-oxo-L-prolinase
   5-oxo-L-proline_C5H7NO3 + ATP_C10H16N5O13P3 + 2 H2O_H2O -> ADP_C10H15N5O10P2 + L-glutamate_C5H9NO4 + phosphate_H3O4P
   Genes: AO090005000956

9. Gamma-glutamyltranspeptidase
   L-alanine_C3H7NO2 + glutathione_C10H17N3O6S -> L-gamma-glutamyl-L-alanine_C8H14N2O5 + L-cysteinylglycine_C5H10N2O3S
   Genes: AO090009000211

10. Cysteinylglycinase aminopeptidase
   L-cysteinylglycine_C5H10N2O3S + H2O_H2O -> L-cysteine_C3H7NO2S + glycine_C2H5NO2

11. Glutathione synthetase
   ATP_C10H16N5O13P3 + gamma-L-glutamyl-L-cysteine_C8H14N2O5S + glycine_C2H5NO2 -> ADP_C10H15N5O10P2 + phosphate_H3O4P + glutathione_C10H17N3O6S
   Genes: AO090138000051

12. Gamma-glutamyltranspeptidase
   L-alanine_C3H7NO2 + glutathione_C10H17N3O6S -> L-gamma-glutamyl-L-alanine_C8H14N2O5 + L-cysteinylglycine_C5H10N2O3S
   Genes: AO090023000537

13. Gamma-glutamyltranspeptidase
   L-alanine_C3H7NO2 + glutathione_C10H17N3O6S -> L-gamma-glutamyl-L-alanine_C8H14N2O5 + L-cysteinylglycine_C5H10N2O3S
   Genes: AO090113000029

14. Glutathione peroxidase
   hydrogen peroxide_H2O2 + 2 glutathione_C10H17N3O6S -> 2 H2O_H2O + oxidized glutathione_C20H32N6O12S2
   Genes: AO090005000739

15. Glutathione reductase
   NADPH_C21H30N7O17P3 + oxidized glutathione_C20H32N6O12S2 -> 2 glutathione_C10H17N3O6S + NADP(+)_C21H28N7O17P3
   Genes: AO090005001092

16. Glutathione S-transferase
   glutathione_C10H17N3O6S + RX -> HX + oxidized glutathione_C20H32N6O12S2
   Genes: AO090003000631

17. Glutathione reductase
   NADPH_C21H30N7O17P3 + oxidized glutathione_C20H32N6O12S2 -> 2 glutathione_C10H17N3O6S + NADP(+)_C21H28N7O17P3
   Genes: AO090005001092

18. Glutathione S-transferase
   glutathione_C10H17N3O6S + RX -> HX + oxidized glutathione_C20H32N6O12S2
   Genes: AO090005000973

19. Glutathione S-transferase
   glutathione_C10H17N3O6S + RX -> HX + oxidized glutathione_C20H32N6O12S2
   Genes: AO090103000149

20. Glutathione S-transferase
   glutathione_C10H17N3O6S + RX -> HX + oxidized glutathione_C20H32N6O12S2
   Genes: AO090103000485

21. Glutathione S-transferase
   glutathione_C10H17N3O6S + RX -> HX + oxidized glutathione_C20H32N6O12S2
   Genes: AO090102000005

22. Glutathione S-transferase
   glutathione_C10H17N3O6S + RX -> HX + oxidized glutathione_C20H32N6O12S2
   Genes: AO090003001039

23. Glutathione S-transferase
   glutathione_C10H17N3O6S + RX -> HX + oxidized glutathione_C20H32N6O12S2
   Genes: AO090103000134

24. Glutathione S-transferase
   glutathione_C10H17N3O6S + RX -> HX + oxidized glutathione_C20H32N6O12S2
   Genes: AO090102000478

25. Glutathione S-transferase
   glutathione_C10H17N3O6S + RX -> HX + oxidized glutathione_C20H32N6O12S2
   Genes: AO090012000378

26. Glutathione S-transferase
   glutathione_C10H17N3O6S + RX -> HX + oxidized glutathione_C20H32N6O12S2
   Genes: AO090012000112

27. Glutathione S-transferase
   glutathione_C10H17N3O6S + RX -> HX + oxidized glutathione_C20H32N6O12S2
   Genes: AO090023000353

28. Glutathione S-transferase
   glutathione_C10H17N3O6S + RX -> HX + oxidized glutathione_C20H32N6O12S2
   Genes: ZY087096

Subsystem: Glutathione biosynthesis